Tetracycline biosynthesis in Mycobacterium tuberculosis H37Rv
Subsystem of Path2Models BMID000000140663, a genome-scale metabolic model of Mycobacterium tuberculosis H37Rv. It holds 1 reaction and 3 genes.
The model assigns no subsystems; reactions are grouped by the KEGG pathway of their KEGG reaction, so a group may be only a fragment of its pathway. Arrows are two-way because the pipeline did not curate directions.

- H(+) + malonyl-CoA(5-) + ADP + phosphate <=> acetyl-CoA(4-) + ATP + bicarbonate in the intracellular. Acetyl-CoA:carbon-dioxide ligase (ADP-forming) (EC 6.4.1.2), encoded by accD3 or accA1 or accA3.

Genes: accD3, accA1, accA3